One subsystem of filtered-Reactions.tbl (DriesClose/Validation-PaRMMoSaHN), a genome-scale metabolic model of an organism or community that the file does not name: 8 reactions and 2 genes.

1. 3alpha-Hydroxy-5beta-cholanate:NAD+ oxidoreductase, EC 1.1.1.52
   NAD + Lithocholate ⇌ H+ + NADH + 3-Oxo-5beta-cholanate  (cytosol)
   Genes: MAHDIM_05655

2. 3beta-hydroxycholanate 3-dehydrogenase (NAD+) forming isoLCA, EC 1.1.1.357
   NAD + Isolithocholate ⇌ H+ + NADH + 3-Oxo-5beta-cholanate  (cytosol)
   Genes: MAHDIM_04720

3. 3,7,12-trioxo-5beta-cholanate dehydrogenase, EC 1.1.1.52
   NAD + Cholate ⇌ H+ + NADH + (5beta,7alpha,12alpha)-7,12-dihydroxy-3-oxocholan-24-oate  (cytosol)
   Genes: MAHDIM_05655

4. 3beta-hydroxysteroid dehydrogenase, EC 1.1.1.391
   H+ + NADH + (5beta,7alpha,12alpha)-7,12-dihydroxy-3-oxocholan-24-oate ⇌ NAD + (3beta,5beta,7alpha,12alpha)-3,7,12-trihydroxycholan-24-oate  (cytosol)
   Genes: MAHDIM_04720

5. 3beta-hydroxycholanate 3-dehydrogenase (NAD+) forming isoDCA, EC 1.1.1.357
   NAD + 3beta,12alpha-dihydroxy-5beta-cholan-24-oate ⇌ H+ + NADH + (5beta,12alpha)-12-hydroxy-3-oxocholan-24-oate  (cytosol)
   Genes: MAHDIM_04720

6. 3alpha-hydroxycholanate dehydrogenase (NAD+) utilizing DCA
   NAD + Deoxycholate ⇌ H+ + NADH + (5beta,12alpha)-12-hydroxy-3-oxocholan-24-oate  (cytosol)
   Genes: MAHDIM_05655

7. 3-alpha hydroxysteroid dehydrogenase, NAD+ dependent, EC 1.1.1.52
   NAD [cytosol] + Cholate [extracellular space] ⇌ H+ [cytosol] + NADH [cytosol] + (5beta,7alpha,12alpha)-7,12-dihydroxy-3-oxocholan-24-oate [extracellular space]
   Genes: MAHDIM_05655

8. 3-beta hydroxysteroid dehydrogenase, NAD+ dependent, EC 1.1.1.391
   H+ [cytosol] + NADH [cytosol] + (5beta,7alpha,12alpha)-7,12-dihydroxy-3-oxocholan-24-oate [extracellular space] ⇌ NAD [cytosol] + (3beta,5beta,7alpha,12alpha)-3,7,12-trihydroxycholan-24-oate [extracellular space]
   Genes: MAHDIM_04720

Genes: MAHDIM_05655, MAHDIM_04720

Subsystem: iso-bile acids biosynthesis I